One subsystem of AGORA2 Streptococcus pneumoniae GA47033, a genome-scale metabolic model of Streptococcus pneumoniae GA47033, version 2.01: 3 reactions and 4 genes.

- 2-Oxobutanoate + Coenzyme A -> Formate + Propanoyl-CoA in the cytosol. 2-Oxobutanoate formate lyase (EC 2.3.1.54), encoded by SPAR87_RS13135 or SPAR87_RS12315.
- hydrogenphosphate + Propanoyl-CoA -> Coenzyme A + Propanoyl phosphate in the cytosol. Phosphate acetyltransferase (EC 2.3.1.8), encoded by SPAR87_RS06235.
- ADP + Propanoyl phosphate <-> ATP + Propionate in the cytosol. Propionate kinase (EC 2.7.2.1), encoded by SPAR87_RS10605.

Subsystem: Propanoate metabolism